Pentose phosphate pathway in Streptococcus pneumoniae TCH8431/19A
Subsystem of 525381.4 (emmamglass/PATHGENN), a genome-scale metabolic model of Streptococcus pneumoniae TCH8431/19A. It holds 18 reactions and 27 genes.
The model file names no subsystems; reactions are grouped by the subsystem or pathway that their identifiers have in BiGG, VMH, KEGG or MetaCyc, so a group may be only a fragment of its pathway.
The model names genes by KEGG entries, such as sjj:SPJ_0313. These are probably homologs, not this organism's own genes.

1. ATP:2-dehydro-3-deoxy-D-gluconate 6-phosphotransferase, EC 2.7.1.45
   2-keto-3-deoxygluconate + ATP <=> 2-Dehydro-3-deoxy-D-galactonate 6-phosphate + ADP + H+  (cytosol)
   Genes: sjj:SPJ_0313

2. 2-Dehydro-3-Deoxy-D-Gluconate-6-Phosphate D-Glyceraldehyde-3-Phosphate-Lyase, EC 4.1.2.-, 4.1.2.14
   2-Keto-3-deoxy-6-phosphogluconate <=> Pyruvate + Glyceraldehyde3-phosphate  (cytosol)
   Genes: spn:SP_0317

3. Transketolase, EC 2.2.1.1
   D-Xylulose5-phosphate + alpha-D-Ribose 5-phosphate <=> Glyceraldehyde3-phosphate + Sedoheptulose7-phosphate  (cytosol)
   Genes: snv:SPNINV200_18440 or snt:SPT_2139 or sjj:SPJ_2153 or snc:HMPREF0837_11853 or snc:HMPREF0837_11854 or apv:Apar_0129

4. D-Fructose 6-phosphate:D-glyceraldehyde-3-phosphate glycolaldehyde transferase, EC 2.2.1.1
   D-Xylulose5-phosphate + D-Erythrose4-phosphate <=> Glyceraldehyde3-phosphate + 6-O-phosphonato-beta-D-fructofuranose  (cytosol)
   Genes: snv:SPNINV200_18440 or snt:SPT_2139 or sjj:SPJ_2153 or snc:HMPREF0837_11853 or snc:HMPREF0837_11854 or apv:Apar_0129

5. 2-Deoxy-D-Ribose-5-Phosphate Acetaldehyde-Lyase (D-Glyceraldehyde-3-Phosphate-Forming), EC 4.1.2.4
   deoxyribose-5-phosphate <=> Acetaldehyde + Glyceraldehyde3-phosphate  (cytosol)
   Genes: snt:SPT_1360

6. Transaldolase, EC 2.2.1.2
   Glyceraldehyde3-phosphate + Sedoheptulose7-phosphate <=> D-fructose-6-phosphate + D-Erythrose4-phosphate  (cytosol)
   Genes: stk:STP_1557

7. D-Arabino-Hex-3-Ulose-6-Phosphate Isomerase, EC 5.3.1.27
   D-arabino-6-Phospho-hex-3-ulose <=> 6-O-phosphonato-beta-D-fructofuranose  (cytosol)
   Genes: erb:A4V01_19470

8. Phosphoglucomutase, EC 5.4.2.2, 5.4.2.7
   Ribose 1-phosphate <=> alpha-D-Ribose 5-phosphate  (cytosol)
   Genes: sjj:SPJ_1399 or sjj:SPJ_0767 or salx:SALLE_v1c03860

9. 6-phosphoglucose dehydrogenase, EC 1.1.1.49
   NADP + beta-D-Glucose 6-phosphate <=> NADPH + H+ + 6-phospho-D-glucono-1-5-lactone  (cytosol)
   Genes: snt:SPT_0986

10. 6-Phosphogluconolactonase, EC 3.1.1.31
   6-phospho-D-glucono-1-5-lactone + H2O <=> H+ + 6-Phospho-D-gluconate  (cytosol)
   Genes: scc:Spico_0154 or snt:SPT_1442

11. Phosphogluconate Dehydrogenase (Decarboxylating), EC 1.1.1.351, 1.1.1.44
   6-Phospho-D-gluconate + NADP <=> D-Ribulose5-phosphate + NADPH + CO2  (cytosol)
   Genes: snu:SPNA45_01674 or snt:SPT_0418

12. 5-phosphoribose isomerase, EC 5.3.1.6
   ribose-5-phosphate <=> D-Ribulose5-phosphate  (cytosol)
   Genes: spd:SPD_0723 or xtn:FD63_00350

13. Erythrose-4-Phosphate Epimerase, EC 5.1.3.1
   D-Ribulose5-phosphate <=> D-Xylulose5-phosphate  (cytosol)
   Genes: snt:SPT_1962

14. ATP:(R)-glycerate 2-phosphotransferase, EC 2.7.1.-, 2.7.1.165, 2.7.1.31
   Glycerate + ATP <=> ADP + H+ + 2-Phospho-D-glycerate  (cytosol)
   Genes: snt:SPT_1172

15. Ribokinase, EC 2.7.1.15
   D-Ribose + ATP <=> ADP + H+ + ribose-5-phosphate  (cytosol)
   Genes: pvl:AOB99_08105 or mbj:KQ51_01759

16. 5-phosphoribose pyrophosphorylase, EC 2.7.6.1
   ATP + ribose-5-phosphate <=> AMP + H+ + PRPP  (cytosol)
   Genes: spn:SP_1095 or spn:SP_0027

17. 2-Deoxy-D-ribose 1-phosphate 1,5-phosphomutase, EC 5.4.2.7
   deoxyribose-1-phosphate <=> deoxyribose-5-phosphate  (cytosol)
   Genes: sjj:SPJ_0767

18. Deoxyribokinase, EC 2.7.1.15
   ADP + H+ + deoxyribose-5-phosphate <=> Thyminose + ATP  (cytosol)
   Genes: pvl:AOB99_08105 or mbj:KQ51_01759

Genes: snv:SPNINV200_18440, snt:SPT_2139, sjj:SPJ_2153, snc:HMPREF0837_11853, snc:HMPREF0837_11854, apv:Apar_0129, snu:SPNA45_01674, snt:SPT_0418, snt:SPT_1360, sjj:SPJ_0313, spn:SP_0317, spd:SPD_0723, xtn:FD63_00350, scc:Spico_0154, snt:SPT_1442, stk:STP_1557, sjj:SPJ_1399, sjj:SPJ_0767, salx:SALLE_v1c03860, spn:SP_1095, spn:SP_0027, snt:SPT_0986, snt:SPT_1172, pvl:AOB99_08105, mbj:KQ51_01759, erb:A4V01_19470, snt:SPT_1962